# Glyoxylate and dicarboxylate metabolism - Burkholderia mallei BMQ
KEGG pathway bmaq00630
Organism: Burkholderia mallei BMQ (Prokaryotes > Bacteria > Betaproteobacteria > Burkholderia)
Derived from the reference map by orthology, which does not show that the pathway is active here.
Class: Metabolism > Carbohydrate metabolism

Glyoxylate cycle (module M00012, complete in this genome)
(1) Acetyl-CoA + Oxaloacetate <=> Citrate. Citrate + CoA <=> Acetyl-CoA + H2O + Oxaloacetate (R00351, EC 2.3.3.1). Catalysed by citrate synthase: DM76_1486, gltA (DM76_4017).
(2) Citrate <=> cis-Aconitate. Citrate <=> cis-Aconitate + H2O (R01325, EC 4.2.1.3). Catalysed by aconitate hydratase: acnA (DM76_4028).
(3) cis-Aconitate <=> Isocitrate. Isocitrate <=> cis-Aconitate + H2O (R01900, EC 4.2.1.3). Catalysed by aconitate hydratase: acnA.
(4) Isocitrate => Glyoxylate. Isocitrate <=> Succinate + Glyoxylate (R00479, EC 4.1.3.1). Catalysed by isocitrate/methylisocitrate lyase: aceA (DM76_215).
(5) Acetyl-CoA + Glyoxylate <=> (S)-Malate. (S)-Malate + CoA <=> Acetyl-CoA + H2O + Glyoxylate (R00472, EC 2.3.3.9). Catalysed by malate synthase: aceB (DM76_219).
(6) (S)-Malate <=> Oxaloacetate. (S)-Malate + NAD+ <=> Oxaloacetate + NADH + H+ (R00342, EC 1.1.1.37). Catalysed by malate dehydrogenase: mdh (DM76_4024).

Further reactions
Acetyl-CoA => Acetoacetyl-CoA. 2 Acetyl-CoA <=> CoA + Acetoacetyl-CoA (R00238, EC 2.3.1.9). Catalysed by acetyl-CoA C-acetyltransferase: DM76_585, DM76_1151, DM76_52, DM76_3148, DM76_3153.
Acetoacetyl-CoA => (R)-3-Hydroxybutanoyl-CoA. (R)-3-Hydroxybutanoyl-CoA + NADP+ <=> Acetoacetyl-CoA + NADPH + H+ (R01977, EC 1.1.1.36). Catalysed by acetoacetyl-CoA reductase: phbB (DM76_4244), phbB-1 (DM76_3152).
2-Phosphoglycolate => Glycolate. 2-Phosphoglycolate + H2O <=> Glycolate + Orthophosphate (R01334, EC 3.1.3.18). Catalysed by phosphoglycolate phosphatase: gph (DM76_4812).
Glycolate + Oxygen <=> Glyoxylate + Hydrogen peroxide (R00475, EC 1.1.3.15). Catalysed by glycolate dehydrogenase FAD-linked subunit: DM76_1349; glycolate dehydrogenase FAD-binding subunit: DM76_1350; glycolate dehydrogenase iron-sulfur subunit: DM76_1351.
Hydrogen peroxide => Oxygen. 2 Hydrogen peroxide <=> Oxygen + 2 H2O (R00009, EC 1.11.1.6). Catalysed by catalase: katB (DM76_3242).
Glycine => L-Serine. 5,10-Methylenetetrahydrofolate + Glycine + H2O <=> Tetrahydrofolate + L-Serine (R00945, EC 2.1.2.1). Catalysed by glycine hydroxymethyltransferase: glyA2 (DM76_4751), DM76_2365.
Hydroxypyruvate => D-Glycerate. D-Glycerate + NAD+ <=> Hydroxypyruvate + NADH + H+ (R01388, EC 1.1.1.81). Catalysed by glyoxylate/hydroxypyruvate/2-ketogluconate reductase: DM76_1876.
Hydroxypyruvate => D-Glycerate. D-Glycerate + NADP+ <=> Hydroxypyruvate + NADPH + H+ (R01392, EC 1.1.1.79, 1.1.1.81). Catalysed by glyoxylate/hydroxypyruvate/2-ketogluconate reductase: DM76_1876.
Glycine => Ammonia. Glycine + Tetrahydrofolate + NAD+ <=> 5,10-Methylenetetrahydrofolate + Ammonia + CO2 + NADH + H+ (R01221, EC 1.4.1.27). Catalysed by glycine cleavage system P protein (glycine dehydrogenase): gcvP (DM76_1101); dihydrolipoyl dehydrogenase: lpdA (DM76_4486), lpdA (DM76_2214), lpdA (DM76_3076); glycine cleavage system T protein (aminomethyltransferase): gcvT (DM76_1103); glycine cleavage system H protein: gcvH (DM76_1102).
Oxalate => Formate. Oxalate <=> Formate + CO2 (R00522, EC 4.1.1.2). Catalysed by oxalate decarboxylase: oxdD (DM76_3209).
Formate <=> CO2. Formate + NAD+ <=> H+ + CO2 + NADH (R00519, EC 1.17.1.9). Catalysed by formate dehydrogenase major subunit: DM76_3960, DM76_1789; formate dehydrogenase iron-sulfur subunit: fdxH (DM76_3957), DM76_1790; formate dehydrogenase subunit gamma: DM76_3956, DM76_1791.
Glycolate <=> Glyoxylate. Glycolate + NADP+ <=> Glyoxylate + NADPH + H+ (R00465, EC 1.1.1.79). Catalysed by glyoxylate/hydroxypyruvate/2-ketogluconate reductase: DM76_1876.
Glycolate => Glyoxylate. Glycolate + Acceptor <=> Glyoxylate + Reduced acceptor (R00476, EC 1.1.99.14). Catalysed by glycolate dehydrogenase FAD-linked subunit: DM76_1349; glycolate dehydrogenase FAD-binding subunit: DM76_1350; glycolate dehydrogenase iron-sulfur subunit: DM76_1351.
L-Glutamate => L-Glutamine. ATP + L-Glutamate + Ammonia <=> ADP + Orthophosphate + L-Glutamine (R00253, EC 6.3.1.2). Catalysed by glutamine synthetase: DM76_1994, glnA (DM76_2193).
D-Glycerate => 2-Phospho-D-glycerate. D-Glycerate + ATP <=> 2-Phospho-D-glycerate + ADP (R08572, EC 2.7.1.165). Catalysed by glycerate 2-kinase: DM76_79.
Acetate => Acetyl-CoA. ATP + Acetate + CoA <=> AMP + Diphosphate + Acetyl-CoA (R00235, EC 6.2.1.1). Catalysed by acetyl-CoA synthetase: DM76_2759, acs (DM76_4685).
4-Hydroxy-2-oxoglutarate <=> Pyruvate + Glyoxylate (R00470, EC 4.1.3.42). Catalysed by 2-dehydro-3-deoxyphosphogluconate aldolase / (4S)-4-hydroxy-2-oxoglutarate aldolase: eda (DM76_621).
N-Formylderivatives => Formate. N-Formyl-L-glutamate + H2O <=> Formate + L-Glutamate (R00525, EC 3.5.1.68). Catalysed by N-formylglutamate deformylase: hutG (DM76_1992).
N-Formylderivatives => Formate. 10-Formyltetrahydrofolate + H2O <=> Formate + Tetrahydrofolate (R00944, EC 3.5.1.10). Catalysed by formyltetrahydrofolate deformylase: purU (DM76_1075), purU (DM76_4762).
N-Formylderivatives => Formate. L-Formylkynurenine + H2O <=> Formate + L-Kynurenine (R01959, EC 3.5.1.9). Catalysed by arylformamidase: DM76_2799; arylformamidase: kynB (DM76_1723).
meso-Tartaric acid <=> 2-Hydroxy-3-oxosuccinate. meso-Tartaric acid + NAD+ <=> 2-Hydroxy-3-oxosuccinate + NADH + H+ (R02545, EC 1.1.1.93). Catalysed by tartrate dehydrogenase/decarboxylase / D-malate dehydrogenase: DM76_4384.
(R,R)-Tartaric acid <=> 2-Hydroxy-3-oxosuccinate. (R,R)-Tartaric acid + NAD+ <=> 2-Hydroxy-3-oxosuccinate + NADH + H+ (R06180, EC 1.1.1.93). Catalysed by tartrate dehydrogenase/decarboxylase / D-malate dehydrogenase: DM76_4384.

Compounds on the reference map, across all species
Oxygen; CO2; Ammonia; Pyruvate; Acetyl-CoA; L-Glutamate; 2-Oxoglutarate; Hydrogen peroxide; Acetate; Oxaloacetate; Glycine; Succinate; Glyoxylate; Formate; L-Glutamine; L-Serine; Succinyl-CoA; Propanoyl-CoA; Glycerone phosphate; Butanoyl-CoA; (S)-Malate; Citrate; Glycolate; Hydroxypyruvate; 3-Phospho-D-glycerate; Oxalate; D-Glycerate; Glycolaldehyde; Isocitrate; Oxalyl-CoA; Acetoacetyl-CoA; cis-Aconitate; meso-Tartaric acid; 2-Phospho-D-glycerate; (S)-Methylmalonyl-CoA; Formyl-CoA; Crotonoyl-CoA; Pentanoyl-CoA; (R,R)-Tartaric acid; Dihydroxyfumarate; 2-Phosphoglycolate; 4-Hydroxy-2-oxoglutarate; 2-Hydroxy-3-oxopropanoate; D-Ribulose 1,5-bisphosphate; (R)-Methylmalonyl-CoA; Ethylene glycol; Mesaconate; 3-Ethylmalate; 3-Oxalomalate; 3-Propylmalate; Formyl phosphate; 2-Hydroxy-3-oxoadipate; 2-Hydroxy-3-oxosuccinate; trans-2,3-Epoxysuccinate; (R)-3-Hydroxybutanoyl-CoA; L-threo-3-Methylaspartate; L-Malyl-CoA; L-erythro-3-Methylmalyl-CoA; 2-Methylfumaryl-CoA; N-Formylderivatives; (2S)-Ethylmalonyl-CoA; (2S)-Methylsuccinyl-CoA; (2R)-Ethylmalonyl-CoA; D-Ribulose 1-phosphate

Modules complete in this genome
Glyoxylate cycle (M00012)
Glycine cleavage system (M00621)

Related pathways
Glycolysis / Gluconeogenesis; Citrate cycle (TCA cycle); Pentose phosphate pathway; Ascorbate and aldarate metabolism; Fatty acid degradation; Purine metabolism; Alanine, aspartate and glutamate metabolism; Glycine, serine and threonine metabolism; Pyruvate metabolism; Carbon fixation by Calvin cycle; Vitamin B6 metabolism; Nitrogen metabolism
